Glycolysis / Gluconeogenesis in an organism or community that the file does not name
Subsystem of lane122s000601_bin.4.o (franciscozorrilla/soil_auxo), a genome-scale metabolic model of an organism or community that the file does not name. It holds 10 reactions and 9 genes.
The model file names no subsystems; reactions are grouped by the subsystem or pathway that their identifiers have in BiGG, VMH, KEGG or MetaCyc, so a group may be only a fragment of its pathway.

1. Alcohol dehydrogenase (ethanol, NADP), EC 1.1.1.1, 1.1.1.184, 1.1.1.2, 1.1.1.21, 1.1.1.71
   Ethanol + NADP+ ⇌ Acetaldehyde + H+ + NADPH  (cytosol)
   Genes: k141_500755_flag_0_multi_5_9049_len_6926_8

2. Enolase, EC 4.2.1.11
   D-Glycerate 2-phosphate ⇌ H2O + Phosphoenolpyruvate  (cytosol)
   Genes: k141_20952_flag_0_multi_3_9982_len_19878_6

3. Pyruvate kinase, EC 2.7.1.40
   ADP + H+ + Phosphoenolpyruvate → ATP + Pyruvate  (cytosol)
   Genes: k141_223719_flag_0_multi_3_7257_len_7849_3 or k141_607933_flag_0_multi_4_9954_len_10498_5

4. Hexokinase (D-glucose:ATP), EC 2.7.1.1, 2.7.1.2
   ATP + D-Glucose → ADP + D-Glucose 6-phosphate + H+  (cytosol)
   Genes: k141_62412_flag_0_multi_3_9282_len_6078_2

5. Glucose-6-phosphate isomerase, EC 5.3.1.9
   D-Glucose 6-phosphate ⇌ D-Fructose 6-phosphate  (cytosol)
   Genes: k141_538152_flag_1_multi_4_0000_len_3962_2

6. Fructose 6-phosphate aldolase, EC 4.1.2
   D-Fructose 6-phosphate ⇌ Dihydroxyacetone + Glyceraldehyde 3-phosphate  (cytosol)

7. Glyceraldehyde-3-phosphate dehydrogenase, EC 1.2.1.12, 1.2.1.59
   Glyceraldehyde 3-phosphate + NAD+ + Phosphate ⇌ 3-Phospho-D-glyceroyl phosphate + H+ + NADH  (cytosol)
   Genes: k141_152428_flag_0_multi_4_9472_len_15075_2

8. Phosphoglycerate kinase, EC 2.7.2.3
   3-Phospho-D-glycerate + ATP ⇌ 3-Phospho-D-glyceroyl phosphate + ADP  (cytosol)
   Genes: k141_223719_flag_0_multi_3_7257_len_7849_6

9. Triose-phosphate isomerase, EC 5.3.1.1
   Dihydroxyacetone phosphate ⇌ Glyceraldehyde 3-phosphate  (cytosol)
   Genes: k141_407334_flag_1_multi_3_9790_len_16114_3

10. Phosphoglycerate mutase, EC 5.4.2.1, 5.4.2.11, 5.4.2.12
   D-Glycerate 2-phosphate ⇌ 3-Phospho-D-glycerate  (cytosol)